ethylmalonyl-CoA pathway in Phenylobacterium zucineum
Subsystem of Phenylobacterium-zucineum (paromita98/RECONSTRUCTION-OF-GENOME-SCALE-METABOLIC-MODEL), a genome-scale metabolic model of Phenylobacterium zucineum. It holds 16 reactions and 13 genes.

1. Acetyl-CoA:acetyl-CoA C-acetyltransferase (rxn00178_c0), EC 2.3.1.9
   2 Acetyl-CoA <=> CoA + Acetoacetyl-CoA  (cytosol)
   Genes: NC_011144_1_1249111_1247864 or NC_011144_1_2245783_2244569 or NC_011144_1_2677146_2675965 or NC_011144_1_2871891_2870728 or NC_011144_1_3651534_3652730 or NC_011144_1_438655_439815 or NC_011144_1_840349_839177

2. (R)-3-Hydroxybutanoyl-CoA:NADP+ oxidoreductase (rxn01453_c0), EC 1.1.1.36
   H+ + NADPH + Acetoacetyl-CoA => NADP + (R)-3-Hydroxybutanoyl-CoA  (cytosol)
   Genes: NC_011144_1_3649511_3651433

3. (3R)-3-Hydroxybutanoyl-CoA hydro-lyase (rxn02168_c0), EC 4.2.1.150
   (R)-3-Hydroxybutanoyl-CoA <=> H2O + Crotonyl-CoA  (cytosol)

4. (S)-3-Hydroxybutanoyl-CoA hydro-lyase (rxn02167_c0), EC 4.2.1.150
   (S)-3-Hydroxybutyryl-CoA <=> H2O + Crotonyl-CoA  (cytosol)

5. rxn03874 (rxn03874_c0), EC 4.2.1.150
   H+ + H2O + Crotonyl-CoA <=> 3-Hydroxybutanoyl-CoA  (cytosol)

6. (S)-3-Hydroxybutanoyl-CoA:NADP+ oxidoreductase (rxn03861_c0), EC 1.1.1.36
   2 H+ + NADPH + Acetoacetyl-CoA => NADP + 3-Hydroxybutanoyl-CoA  (cytosol)
   Genes: NC_011144_1_3649511_3651433 or NC_011144_1_3580677_3581516

7. 3_Hydroxybutyryl_CoA_reductase (rxn11381_c0), EC 1.1.1.36
   NAD + M_3_Hydroxybutyryl_CoA <=> 2 H+ + NADH + Acetoacetyl-CoA  (cytosol)
   Genes: NC_011144_1_3649511_3651433

8. butanoyl-CoA:acetyl-CoA C-butanoyltransferase (rxn00874_c0), EC 2.3.1.9, 2.3.1.16
   Acetyl-CoA + Butyryl-CoA <=> CoA + 3-Oxohexanoyl-CoA  (cytosol)
   Genes: NC_011144_1_3651537_3652730 or NC_011144_1_438649_439815

9. (3R)-3-Hydroxyacyl-CoA:NADP+ oxidoreductase (rxn12770_c0), EC 1.1.1.36
   H+ + NADPH + 3-Oxohexanoyl-CoA <=> NADP + (R)-Hydroxyhexanoyl-CoA  (cytosol)
   Genes: NC_011144_1_3649511_3651433

10. (S)-Malate:CoA ligase (ADP-forming) (rxn00934_c0), EC 6.2.1.9
   ATP + CoA + L-Malate => ADP + Phosphate + Malyl-CoA  (cytosol)
   Genes: NC_011144_1_146943_148136 and NC_011144_1_148147_149022

11. Methylmalonyl-CoA epimerase (rxn01996_c0), EC 5.1.99.1
   L-methylmalonyl-CoA <=> D-methylmalonyl-CoA  (cytosol)

12. (3R)-3-Hydroxyacyl-CoA:NADP+ oxidoreductase (rxn06038_c0), EC 1.1.1.36
   NADP + (R)-3-Hydroxyacyl-CoA <=> H+ + NADPH + 3-Oxoacyl-CoA  (cytosol)
   Genes: NC_011144_1_3649511_3651433

13. (3R)-3-Hydroxyacyl-CoA:NADP+ oxidoreductase (rxn12767_c0), EC 1.1.1.36
   H+ + NADPH + 3-Oxodecanoyl-CoA <=> NADP + (R)-Hydroxydecanoyl-CoA  (cytosol)
   Genes: NC_011144_1_3649511_3651433

14. (R)-Hydroxyacyl-CoA:NADP oxidoreductase (rxn12768_c0), EC 1.1.1.36
   H+ + NADPH + 3-Oxododecanoyl-CoA <=> NADP + (R)-3-Hydroxydodecanoyl-CoA  (cytosol)
   Genes: NC_011144_1_3649511_3651433

15. (3R)-3-Hydroxyacyl-CoA:NADP+ oxidoreductase (rxn12769_c0), EC 1.1.1.36
   H+ + NADPH + 3-Oxotetradecanoyl-CoA <=> NADP + (R)-3-hydroxytetradecanoyl-coa  (cytosol)
   Genes: NC_011144_1_3649511_3651433

16. (3R)-3-Hydroxyacyl-CoA:NADP+ oxidoreductase (rxn12771_c0), EC 1.1.1.36
   H+ + NADPH + 3-Oxooctanoyl-CoA <=> NADP + (R)-Hydroxyoctanoyl-CoA  (cytosol)
   Genes: NC_011144_1_3649511_3651433